One subsystem of KBase model GCF_000022145.1, a genome-scale metabolic model of Anaeromyxobacter dehalogenans 2CP-1: 22 reactions and 24 genes.
The model file names no subsystems; reactions are grouped by the subsystem or pathway that their identifiers have in BiGG, VMH, KEGG or MetaCyc, so a group may be only a fragment of its pathway.

- ATP + Propionyl-CoA + H2CO3 => ADP + Phosphate + H+ + D-methylmalonyl-CoA in the cytosol. Propanoyl-CoA:carbon-dioxide ligase (ADP-forming) (EC 6.4.1.3), encoded by A2CP1_RS02450 or A2CP1_RS02445.
- L-methylmalonyl-CoA <=> D-methylmalonyl-CoA in the cytosol. Methylmalonyl-CoA epimerase (EC 5.1.99.1), encoded by A2CP1_RS21260.
- NAD + 2-methyl-3-hydroxy-butyryl-CoA <=> NADH + H+ + 2-Methylacetoacetyl-CoA in the cytosol. (2S,3S)-3-hydroxy-2-methylbutanoyl-CoA:NAD+ oxidoreductase (EC 1.1.1.178, 1.1.1.35), encoded by A2CP1_RS02165 and A2CP1_RS01920.
- Acetyl-CoA + Propionyl-CoA <=> CoA + 2-Methylacetoacetyl-CoA in the cytosol. acetyl-CoA:propanoyl-CoA 2-C-acetyltransferase (EC 2.3.1.16, 2.3.1.9), encoded by A2CP1_RS01925 and A2CP1_RS16185 and A2CP1_RS00405.
- Dihydrolipoamide + Isobutyryl-CoA <=> CoA + S-(2-Methylpropionyl)-dihydrolipoamide in the cytosol. 2-methylpropanoyl-CoA:enzyme N6-(dihydrolipoyl)lysine S-(2-methylpropanoyl)transferase (EC 2.3.1.168), encoded by A2CP1_RS10575.
- Lipoamide + 2-Methyl-1-hydroxypropyl-TPP <=> TPP + S-(2-Methylpropionyl)-dihydrolipoamide in the cytosol. rxn07431 (EC 1.2.4.4), encoded by A2CP1_RS10570 and A2CP1_RS07620 and A2CP1_RS10565.
- TPP + H+ + 3MOP => CO2 + 2-Methyl-1-hydroxybutyl-TPP in the cytosol. rxn07434 (EC 1.2.4.4), encoded by A2CP1_RS10570 and A2CP1_RS07620 and A2CP1_RS10565.
- Lipoamide + 2-Methyl-1-hydroxybutyl-TPP <=> TPP + S-(2-Methylbutanoyl)-dihydrolipoamide-E in the cytosol. rxn07435 (EC 1.2.4.4), encoded by A2CP1_RS10570 and A2CP1_RS07620 and A2CP1_RS10565.
- Lipoamide + 3-Methyl-1-hydroxybutyl-TPP <=> TPP + S-(3-Methylbutanoyl)-dihydrolipoamide-E in the cytosol. rxn07433 (EC 1.2.4.4), encoded by A2CP1_RS10570 and A2CP1_RS07620 and A2CP1_RS10565.
- TPP + H+ + 3-Methyl-2-oxobutanoate => CO2 + 2-Methyl-1-hydroxypropyl-TPP in the cytosol. rxn07430 (EC 1.2.4.4), encoded by A2CP1_RS10570 and A2CP1_RS07620 and A2CP1_RS10565.
- TPP + H+ + 4MOP => CO2 + 3-Methyl-1-hydroxybutyl-TPP in the cytosol. rxn07432 (EC 1.2.4.4), encoded by A2CP1_RS10570 and A2CP1_RS07620 and A2CP1_RS10565.
- Dihydrolipoamide + Isovaleryl-CoA <=> CoA + S-(3-Methylbutanoyl)-dihydrolipoamide-E in the cytosol. 3-methylbutanoyl-CoA:enzyme N6-(dihydrolipoyl)lysine S-(3-methylbutanoyl)transferase (EC 2.3.1.168), encoded by A2CP1_RS10575.
- Dihydrolipoamide + 2-Methylbutyryl-CoA <=> CoA + S-(2-Methylbutanoyl)-dihydrolipoamide-E in the cytosol. (S)-2-methylbutanoyl-CoA:enzyme N6-(dihydrolipoyl)lysine S-(2-methylbutanoyl)transferase (EC 2.3.1.168), encoded by A2CP1_RS10575.
- HMG-CoA <=> H2O + 3-Methylglutaconyl-CoA in the cytosol. (S)-3-Hydroxy-3-methylglutaryl-CoA hydro-lyase (trans-3-methylglutaconyl-CoA-forming) (EC 4.2.1.18), encoded by A2CP1_RS11565.
- ATP + H2CO3 + Dimethylacryloyl-CoA <=> ADP + Phosphate + H+ + 3-Methylglutaconyl-CoA in the cytosol. 3-Methylcrotonoyl-CoA:carbon-dioxide ligase (ADP-forming) (EC 6.4.1.4), encoded by (A2CP1_RS01385 and A2CP1_RS15930) or A2CP1_RS11560.
- 2-Oxoglutarate + L-Isoleucine <=> L-Glutamate + 3MOP in the cytosol. L-Isoleucine:2-oxoglutarate aminotransferase (EC 2.6.1.42), encoded by A2CP1_RS14310 and A2CP1_RS05890 and A2CP1_RS18030.
- 2-Oxoglutarate + L-Valine <=> L-Glutamate + 3-Methyl-2-oxobutanoate in the cytosol. L-Valine:2-oxoglutarate aminotransferase (EC 2.6.1.42, 2.6.1.6), encoded by A2CP1_RS14310 and A2CP1_RS18030 and A2CP1_RS05890.
- 2-Oxoglutarate + L-Leucine <=> L-Glutamate + 4MOP in the cytosol. L-Leucine:2-oxoglutarate aminotransferase (EC 2.6.1.42, 2.6.1.6, 2.6.1.67), encoded by A2CP1_RS14310 and A2CP1_RS05890 and A2CP1_RS18030.
- H2O + Methacrylyl-CoA <=> (S)-3-Hydroxyisobutyryl-CoA in the cytosol. (S)-3-Hydroxyisobutyryl-CoA hydro-lyase (EC 4.2.1.17), encoded by A2CP1_RS02165 and A2CP1_RS10515.
- 2-methyl-3-hydroxy-butyryl-CoA <=> H2O + Tiglyl-CoA in the cytosol. (2S,3S)-3-Hydroxy-2-methylbutanoyl-CoA hydro-liase (EC 4.2.1.17), encoded by (A2CP1_RS02165 and A2CP1_RS10515) or A2CP1_RS01920.
- FADH2 + Tiglyl-CoA => FAD + H+ + 2-Methylbutyryl-CoA in the cytosol. Branched-chain acyl-CoA dehydrogenase (EC 1.3.99.12), encoded by A2CP1_RS16230 and A2CP1_RS06305.
- L-methylmalonyl-CoA <=> Succinyl-CoA in the cytosol. (R)-Methylmalonyl-CoA CoA-carbonylmutase (EC 5.4.99.2), encoded by A2CP1_RS10530 and A2CP1_RS01395.

Genes: A2CP1_RS10570, A2CP1_RS07620, A2CP1_RS10565, A2CP1_RS16230, A2CP1_RS06305, A2CP1_RS02450, A2CP1_RS02445, A2CP1_RS02165, A2CP1_RS01920, A2CP1_RS10575, A2CP1_RS11565, A2CP1_RS14310, A2CP1_RS05890, A2CP1_RS18030, A2CP1_RS10515, A2CP1_RS21260, A2CP1_RS10530, A2CP1_RS01395, A2CP1_RS01385, A2CP1_RS15930, A2CP1_RS11560, A2CP1_RS01925, A2CP1_RS16185, A2CP1_RS00405

Subsystem: Valine, leucine and isoleucine degradation